AGORA2 Helicobacter pylori UM037: Tetrahydrobiopterin metabolism
Organism: Helicobacter pylori UM037
4 reactions and 3 genes.
Reactions are grouped by the subsystem they have in other AGORA2 strains.

1. 6, 7-Dihydropteridine Reductase (DHPR), EC 1.5.1.34
   6,7-dihydrobiopterin + H+ + NADH -> NAD+ + 5,6,7,8-tetrahydrobiopterin  (cytoplasm)
   Genes: N198_RS14595

2. GTP Cyclohydrolase I (GTPCI), EC 3.5.4.16
   GTP + H2O -> 7,8-dihydroneopterin 3-triphosphate(4-) + Formate + H+  (cytoplasm)
   Genes: 1321939.6.892_1.peg

3. 6-Pyruvoyltetrahydropterin Synthase (PTHPS), EC 4.2.3.12
   7,8-dihydroneopterin 3-triphosphate(4-) -> 6-pyruvoyl-5,6,7,8-tetrahydropterin + triphosphate(5-)  (cytoplasm)
   Genes: WP_015644128.1

4. NADPH:6, 7-Dihydropteridine Oxidoreductase Ec:1.5.1.34 (r0398)
   6,7-dihydrobiopterin + H+ + NADPH -> NADP+ + 5,6,7,8-tetrahydrobiopterin  (cytoplasm)
   Genes: N198_RS14595

Genes: N198_RS14595, 1321939.6.892_1.peg, WP_015644128.1